One subsystem of R_bromii_L263 (cumbof/muODE), a genome-scale metabolic model of an organism or community that the file does not name: 23 reactions and 1 gene.

reaction | equation | compartment | EC | gene rule | PMID
2,5-dioxopentanoate:NADP+ 5-oxidoreductase | H2O + NADP + 2,5-Dioxopentanoate ⇌ 2 H+ + NADPH + 2-Oxoglutarate | cytosol | 1.2.1.3 | NZ_DS480327_1_38 | -
Acetaldehyde:NAD+ oxidoreductase | H2O + NAD + Acetaldehyde → 2 H+ + NADH + Acetate | cytosol | 1.2.1.3 | NZ_DS480327_1_38 | -
3-aminopropanal:NAD+ oxidoreductase | 2 H+ + NADH + beta-Alanine ⇌ H2O + NAD + 3-Aminopropanal | cytosol | 1.2.1.3 | NZ_DS480327_1_38 | -
D-Glyceraldehyde:NAD+ oxidoreductase | H2O + NAD + D-Glyceraldehyde → 2 H+ + NADH + Glycerate | cytosol | 1.2.1.3 | NZ_DS480327_1_38 | -
4-Aminobutyraldehyde:NAD+ oxidoreductase | H2O + NADP + 4-Aminobutanal → 2 H+ + NADPH + GABA | cytosol | 1.2.1.3 | NZ_DS480327_1_38 | -
4-aminobutanal:NAD+ 1-oxidoreductase | H2O + NAD + 4-Aminobutanal → 2 H+ + NADH + GABA | cytosol | 1.2.1.3 | NZ_DS480327_1_38 | -
Indole-3-acetaldehyde:NAD+ oxidoreductase | H2O + NAD + Indoleacetaldehyde ⇌ 2 H+ + NADH + Indoleacetate | cytosol | 1.2.1.3 | NZ_DS480327_1_38 | -
2-Propyn-1-al:NAD+ oxidoreductase | H2O + NAD + 2-Propyn-1-al ⇌ 2 H+ + NADH + Propynoate | cytosol | 1.2.1.3 | NZ_DS480327_1_38 | -
D-Glucuronolactone:NAD+ oxidoreductase | 2 H2O + NAD + Glucurone → 3 H+ + NADH + D-Glucarate | cytosol | 1.2.1.3 | NZ_DS480327_1_38 | -
4-Trimethylammoniobutanal:NAD+ 1-oxidoreductase | H2O + NAD + 4-Trimethylammoniobutanal ⇌ 2 H+ + NADH + gamma-butyrobetaine | cytosol | 1.2.1.3 | NZ_DS480327_1_38 | -
3,4-Dihydroxyphenylacetaldehyde:NAD+ oxidoreductase | H2O + NAD + Protocatechuatealdehyde ⇌ 2 H+ + NADH + Homoprotocatechuate | cytosol | 1.2.1.3 | NZ_DS480327_1_38 | -
(S)-Methylmalonate semialdehyde:NAD+ oxidoreductase | H2O + NAD + 3-Oxo-2-methylpropanoate ⇌ 2 H+ + NADH + Methylmalonate | cytosol | 1.2.1.3 | NZ_DS480327_1_38 | -
Imidazole acetaldehyde:NAD+ oxidoreductase | H2O + NAD + Imidazole acetaldehyde ⇌ 2 H+ + NADH + 4-Imidazoleacetate | cytosol | 1.2.1.3 | NZ_DS480327_1_38 | -
3alpha,7alpha-Dihydroxy-5beta-cholestan-26-al:NAD+ oxidoreductase | H2O + NAD + 3alpha,7alpha-Dihydroxy-5beta-cholestan-26-al ⇌ 2 H+ + NADH + 3alpha,7alpha-Dihydroxy-5beta-cholestanate | cytosol | 1.2.1.3 | NZ_DS480327_1_38 | -
3,4-Dihydroxymandelaldehyde:NAD+ oxidoreductase | H2O + NAD + 3,4-Dihydroxymandelaldehyde ⇌ 2 H+ + NADH + Dihydroxymandelic acid | cytosol | 1.2.1.3 | NZ_DS480327_1_38 | -
3-Methoxy-4-hydroxyphenylglycolaldehyde:NAD+ oxidoreductase | H2O + NAD + 3-Methoxy-4-hydroxyphenylglycolaldehyde ⇌ 2 H+ + NADH + Vanillylmandelic acid | cytosol | 1.2.1.3 | NZ_DS480327_1_38 | -
5-Hydroxyindoleacetaldehyde:NAD+ oxidoreductase | H2O + NAD + 5-Hydroxyindoleacetaldehyde ⇌ 2 H+ + NADH + 5-Hydroxyindoleacetate | cytosol | 1.2.1.3 | NZ_DS480327_1_38 | -
N4-Acetylaminobutanal:NAD+ oxidoreductase | H2O + NAD + N4-Acetylaminobutanal ⇌ 2 H+ + NADH + 4-Acetamidobutanoate | cytosol | 1.2.1.3 | NZ_DS480327_1_38 | -
Chloroacetaldehyde:NAD+ oxidoreductase | H2O + NAD + 2-Chloroethanal ⇌ 2 H+ + NADH + Chloroacetic acid | cytosol | 1.2.1.3 | NZ_DS480327_1_38 | -
Aldehyde:NAD+ oxidoreductase | H2O + NAD + Perillaldehyde ⇌ 2 H+ + NADH + Perillic acid | cytosol | 1.2.1.3 | NZ_DS480327_1_38 | -
1-octanal dehydrogenase (NAD+) | H2O + NAD + octanal ⇌ 2 H+ + NADH + octanoate | cytosol | 1.2.1.3 | NZ_DS480327_1_38 | -
fatty aldehyde dehydrogenase | H2O + NAD + 1-Octanal ⇌ 2 H+ + NADH + octanoate | cytosol | 1.2.1.3 | NZ_DS480327_1_38 | -
3-Butyn-1-al:NAD+ oxidoreductase | H2O + NAD + 3-Butyn-1-al ⇌ 2 H+ + NADH + 3-Butynoate | cytosol | 1.2.1.3 | NZ_DS480327_1_38 | -

Subsystem: hypotaurine degradation